AGORA2 Salmonella enterica subsp enterica serovar Agona str 56 O 08: genome-scale metabolic model of Salmonella enterica subsp enterica serovar Agona str 56 O 08 (version 2.01)
AGORA2 reconstructs the metabolism of human-associated microbes: drafts from KBase/ModelSEED refined with the DEMETER pipeline (Heinken et al. 2023, PMID 36658342).

The model has 2348 reactions, 2128 metabolites and 1432 genes. Metabolites by compartment: cytosol 1714, extracellular space 207, periplasm 207.

Subsystems (reactions, genes):
- Transport, periplasmatic: 432, 0
- Exchange/demand reaction: 225, 110
- Glycerophospholipid metabolism: 206, 67
- Fatty acid synthesis: 131, 11
- Nucleotide interconversion: 84, 68
- Xenobiotics metabolism: 45, 41
- Arginine and proline metabolism: 44, 67
- Cell wall biosynthesis: 38, 40
- Glycolysis/gluconeogenesis: 37, 64
- Vitamin B12 metabolism: 36, 30
- Valine, leucine, and isoleucine metabolism: 35, 39
- Pyruvate metabolism: 33, 64
- Reactions with no subsystem: 32, 22
- Pentose phosphate pathway: 30, 54
- Lipopolysaccharide biosynthesis: 30, 32
- Methionine and cysteine metabolism: 29, 37
- Fructose and mannose metabolism: 29, 59
- Pentose and glucuronate interconversions: 28, 52
- Folate metabolism: 28, 29
- Ubiquinone and other terpenoid-quinone biosynthesis: 24, 18
- Starch and sucrose metabolism: 24, 27
- Citric acid cycle: 23, 39
- Pyrimidine synthesis: 23, 21
- Lysine metabolism: 22, 24
- Flavonoid, isoflavonoid, and polyphenol metabolism: 22, 21
- NAD metabolism: 22, 31
- Fatty acid oxidation: 21, 19
- Tyrosine metabolism: 20, 30
- Aminosugar metabolism: 20, 29
- Glycine, serine, alanine, and threonine metabolism: 20, 35
- Biotin metabolism: 19, 13
- Histidine metabolism: 19, 27
- Terpenoid backbone biosynthesis: 19, 18
- Phenylalanine metabolism: 19, 30
- Miscellaneous: 18, 29
- Peptide metabolism: 18, 9
- Inositol phosphate metabolism: 17, 21
- Purine catabolism: 17, 23
- Propanoate metabolism: 16, 35
- Pyrimidine catabolism: 16, 21
- Tryptophan metabolism: 16, 26
- Vitamin B6 metabolism: 15, 22
- Vitamin B2 metabolism: 15, 18
- Thiamine metabolism: 15, 23
- CoA synthesis: 13, 12
- Glyoxylate and dicarboxylate metabolism: 13, 37
- Glutathione metabolism: 13, 24
- Purine synthesis: 13, 13
- Glutamate metabolism: 12, 18
- Sulfur metabolism: 12, 20
- Alanine and aspartate metabolism: 12, 19
- Drug metabolism: 11, 2
- Sphingolipid metabolism: 10, 7
- Galactose metabolism: 10, 21
- Ascorbate and aldarate metabolism: 9, 16
- Butanoate metabolism: 9, 10
- Aminobenzoate degradation: 9, 11
- Heme synthesis: 9, 11
- Beta-alanine metabolism: 8, 18
- Urea cycle: 8, 20
- N-glycan degradation: 8, 9
- Others: 7, 10
- Plant polysaccharide degradation: 6, 4
- Nucleotide sugar metabolism: 6, 14
- Unassigned: 6, 15
- Methane metabolism: 5, 6
- Cholesterol metabolism: 5, 6
- O-glycan degradation: 5, 4
- Nucleotide salvage pathway: 4, 6
- Phenylpropanoid biosynthesis: 4, 2
- Steroid metabolism: 4, 6
- Squalene and cholesterol synthesis: 4, 7
- Geraniol degradation: 4, 9
- Nitrogen metabolism: 4, 4
- Vitamin A metabolism: 4, 8
- Zeatin biosynthesis: 3, 3
- Fluorobenzoate degradation: 3, 1
- Tetrahydrobiopterin metabolism: 3, 2
- Primary amine metabolism: 3, 3
- Bile acid metabolism: 3, 2
- Fatty acid biosynthesis: 3, 2
- Taurine and hypotaurine metabolism: 3, 7
- Selenoamino acid metabolism: 3, 4
- ROS detoxification: 3, 9
- Toluene degradation: 2, 3
- Atrazine degradation: 2, 2
- Benzoate degradation: 2, 3
- Oxidative phosphorylation: 2, 4
- Biosynthesis of siderophore group nonribosomal peptides: 2, 3
- Nicotine degradation: 2, 3
- tRNA Charging: 2, 3
- Xylene degradation: 2, 2
- Histone phosphorylation: 2, 5
- Limonene and pinene degradation: 2, 3
- Naphthalene degradation: 2, 2
- CoA catabolism: 2, 3
- Isoquinoline alkaloid biosynthesis: 2, 2
- Carbon fixation pathways in prokaryotes: 1, 4
- alpha-Linolenic acid metabolism: 1, 1
- Glycine, serine and threonine metabolism: 1, 1
- Phosphonate and phosphinate metabolism: 1, 1
- Transport, extracellular: 1, 0
- C5-branched dibasic acid metabolism: 1, 2
- Inorganic ion metabolism: 1, 1
- Arachidonic acid metabolism: 1, 2
- D-Arginine and D-ornithine metabolism: 1, 2
- Oxalate metabolism: 1, 2
- Cyanoamino acid metabolism: 1, 3
- Aminophosphonate metabolism: 1, 2
- Lipoate metabolism: 1, 2
- Phosphatidylinositol phosphate metabolism: 1, 1
- Carbon fixation in photosynthetic organisms: 1, 1
- Bile acid synthesis: 1, 5